AGORA2 Staphylococcus aureus subsp aureus C427: Drug metabolism
Organism: Staphylococcus aureus subsp aureus C427
7 reactions and 5 genes.

1. 5-aminosalicylic acid acetylation (AC5ASAe)
   5-Aminosalicylic Acid (Mesalamine) [extracellular space] + Acetyl-CoA [cytosol] -> N-Acetyl-5-Aminosalicylic Acid [extracellular space] + Coenzyme A [cytosol]
   Genes: 585151.3.2694_49.peg

2. Glycerone Phosphate Phosphohydrolase (Fostamatinib) (ALKP_R788e)
   O2 [extracellular space] + R788 (Fostamatinib) [extracellular space] -> Carbon dioxide [extracellular space] + proton [cytosol] + hydrogenphosphate [cytosol] + R406 [extracellular space]
   Genes: 585151.3.2621.peg or 585151.3.2622.peg

3. Chloramphenicol Microbiota nitroreduction (CAP_NR)
   Chloramphenicol + proton + Nicotinamide adenine dinucleotide phosphate - reduced <-> Water + Nicotinamide adenine dinucleotide phosphate + Nitrosochloramphenicol  (cytosol)
   Genes: 585151.3.2511.peg

4. Clonazepam Microbiota nitroreduction (CZP_NR)
   Clonazepam + 3 proton + 3 Nicotinamide adenine dinucleotide phosphate - reduced <-> 7-Aminoclonazepam + 2 Water + 3 Nicotinamide adenine dinucleotide phosphate  (cytosol)
   Genes: 585151.3.2511.peg

5. Cytidine Deaminase (Gemcitabine) (DFDCYTDD)
   Gemcitabine + Water + proton -> 2,2-Difluorodeoxyuridine + Ammonium  (cytosol)
   Genes: 585151.3.785.peg

6. 5-aminosalicylic acid acetylation (ISNZDAe)
   Acetyl-CoA [cytosol] + Isoniazid [extracellular space] <-> N-Acetylisoniazid [extracellular space] + Coenzyme A [cytosol]
   Genes: 585151.3.2694_49.peg

7. Nitrazepam Microbiota nitroreduction (NZP_NR)
   3 proton + 3 Nicotinamide adenine dinucleotide phosphate - reduced + Nitrazepam, Benzalin, Neozepam <-> 7-Amino Nitrozepam + 2 Water + 3 Nicotinamide adenine dinucleotide phosphate  (cytosol)
   Genes: 585151.3.2511.peg